Transport, Inner Membrane in Achromobacter xylosoxidans (part 1 of 2)
Subsystem of Achromobacter xylosoxidans NJ810_G1325 (cristalzucsd/Achromobacter_xylosoxidans), a genome-scale metabolic model of Achromobacter xylosoxidans. It holds 257 reactions and 214 genes.
The model file names no subsystems; reactions are grouped by the subsystem or pathway that their identifiers have in BiGG, VMH, KEGG or MetaCyc, so a group may be only a fragment of its pathway.

reaction | equation | compartment | EC | gene rule | PMID
SUCptspp: Sucrose transport via PEP:Pyr  (periplasm) | Phosphoenolpyruvate [cytoplasm] + Sucrose [periplasm] => Pyruvate [cytoplasm] + Sucrose 6-phosphate [cytoplasm] | several | - | fig|85698.283.peg.2597 | -
PYRt2rpp: Pyruvate reversible transport via proton symport (periplasm) | Pyruvate [periplasm] + H+ [periplasm] <=> H+ [cytoplasm] + Pyruvate [cytoplasm] | several | - | - | -
TAURabcpp: Taurine transport via ABC system (periplasm) | ATP [cytoplasm] + H2O [cytoplasm] + Taurine [periplasm] => H+ [cytoplasm] + ADP [cytoplasm] + Phosphate [cytoplasm] + Taurine [cytoplasm] | several | 3.6.3.36 | fig|85698.283.peg.2647 or fig|85698.283.peg.2645 or fig|85698.283.peg.3547 or fig|85698.283.peg.2517 or fig|85698.283.peg.2518 | -
AKGt2rpp: 2-oxoglutarate reversible transport via symport (periplasm) | H+ [periplasm] + 2-Oxoglutarate [periplasm] <=> 2-Oxoglutarate [cytoplasm] + H+ [cytoplasm] | several | - | fig|85698.283.peg.3401 or fig|85698.283.peg.3401 or fig|85698.283.peg.233 | -
XYLt2pp: D-xylose transport in via proton symport (periplasm) | H+ [periplasm] + D-Xylose [periplasm] => H+ [cytoplasm] + D-Xylose [cytoplasm] | several | - | fig|85698.283.peg.2887 | -
TREptspp: Trehalose transport via PEP:Pyr PTS (periplasm) | Phosphoenolpyruvate [cytoplasm] + Trehalose [periplasm] => Alpha,alpha'-Trehalose 6-phosphate [cytoplasm] + Pyruvate [cytoplasm] | several | 2.7.1.69 | fig|85698.283.peg.2114 | -
VALabcpp: L-valine transport via ABC system (periplasm) | L-Valine [periplasm] + ATP [cytoplasm] + H2O [cytoplasm] => H+ [cytoplasm] + ADP [cytoplasm] + Phosphate [cytoplasm] + L-Valine [cytoplasm] | several | - | (fig|85698.283.peg.4300 or fig|85698.283.peg.2299 or fig|85698.283.peg.2299 or fig|85698.283.peg.2213 or fig|85698.283.peg.3326 or fig|85698.283.peg.501 or fig|85698.283.peg.464) and (fig|85698.283.peg.2298 or fig|85698.283.peg.2212 or fig|85698.283.peg.3327 or fig|85698.283.peg.4129 or fig|85698.283.peg.502 or fig|85698.283.peg.465) and (fig|85698.283.peg.2297 or fig|85698.283.peg.3328 or fig|85698.283.peg.503) and (fig|85698.283.peg.2296 or fig|85698.283.peg.3329 or fig|85698.283.peg.504) and (fig|85698.283.peg.2295 or fig|85698.283.peg.2283) | -
XYLUt2pp: L-xylulose transport in via proton symport (periplasm) | H+ [periplasm] + L-Xylulose [periplasm] => H+ [cytoplasm] + L-Xylulose [cytoplasm] | several | - | fig|85698.283.peg.833 and fig|85698.283.peg.1609 and fig|85698.283.peg.1608 | -
ACACt2pp: Acetoacetate transport via proton symport  (periplasm) | H+ [periplasm] + Acetoacetate [periplasm] <=> H+ [cytoplasm] + Acetoacetate [cytoplasm] | several | - | fig|85698.283.peg.483 | -
ACMANAptspp: N-acetyl-D-mannosamine transport via PTS  (periplasm) | Phosphoenolpyruvate [cytoplasm] + N-Acetyl-D-mannosamine [periplasm] => N-Acetyl-D-mannosamine 6-phosphate [cytoplasm] + Pyruvate [cytoplasm] | several | - | - | -
ACt4pp: Na+/Acetate symport (periplasm) | Sodium [periplasm] + Acetate [periplasm] => Acetate [cytoplasm] + Sodium [cytoplasm] | several | - | fig|85698.283.peg.4808 | -
ACt2rpp: Acetate reversible transport via proton symport (periplasm) | H+ [periplasm] + Acetate [periplasm] <=> Acetate [cytoplasm] + H+ [cytoplasm] | several | - | fig|85698.283.peg.1378 | -
ADEt2rpp: Adenine transport via proton symport (reversible) (periplasm) | H+ [periplasm] + Adenine [periplasm] <=> H+ [cytoplasm] + Adenine [cytoplasm] | several | - | fig|85698.283.peg.570 or fig|85698.283.peg.2172 or fig|85698.283.peg.2172 | -
CO2tpp: CO2 transporter via diffusion (periplasm) | CO2 [periplasm] <=> CO2 [cytoplasm] | several | - | none (spontaneous) | -
ALAabcpp: L-alanine transport via ABC system (periplasm) | ATP [cytoplasm] + H2O [cytoplasm] + L-Alanine [periplasm] => H+ [cytoplasm] + ADP [cytoplasm] + Phosphate [cytoplasm] + L-Alanine [cytoplasm] | several | - | (fig|85698.283.peg.4300 or fig|85698.283.peg.2299 or fig|85698.283.peg.2299 or fig|85698.283.peg.2213 or fig|85698.283.peg.3326 or fig|85698.283.peg.501 or fig|85698.283.peg.464) and (fig|85698.283.peg.2298 or fig|85698.283.peg.2212 or fig|85698.283.peg.3327 or fig|85698.283.peg.4129 or fig|85698.283.peg.502 or fig|85698.283.peg.465) and (fig|85698.283.peg.2297 or fig|85698.283.peg.3328 or fig|85698.283.peg.503) and (fig|85698.283.peg.2296 or fig|85698.283.peg.3329 or fig|85698.283.peg.504) and (fig|85698.283.peg.2295 or fig|85698.283.peg.2283) | -
ASCBptspp: L-ascorbate transport via PEP:Pyr PTS (periplasm) | Phosphoenolpyruvate [cytoplasm] + L-Ascorbate [periplasm] => L-ascorbate-6-phosphate [cytoplasm] + Pyruvate [cytoplasm] | several | - | fig|85698.283.peg.1633 | -
ASPabcpp: L-aspartate transport via ABC system (periplasm) | ATP [cytoplasm] + L-Aspartate [periplasm] + H2O [cytoplasm] => H+ [cytoplasm] + L-Aspartate [cytoplasm] + ADP [cytoplasm] + Phosphate [cytoplasm] | several | 3.6.3.21 | (fig|85698.283.peg.6032 or fig|85698.283.peg.5544 or fig|85698.283.peg.2735) and (fig|85698.283.peg.6034 or fig|85698.283.peg.5546 or fig|85698.283.peg.2581 or fig|85698.283.peg.1329 or fig|85698.283.peg.565 or fig|85698.283.peg.365) and (fig|85698.283.peg.6033 or fig|85698.283.peg.5545 or fig|85698.283.peg.5456 or fig|85698.283.peg.2500) and fig|85698.283.peg.6031 | -
ASPtpp: L-aspartate uptake via facillitated diffusion | L-Aspartate [periplasm] <=> L-Aspartate [cytoplasm] | several | - | fig|85698.283.peg.4130 | -
ASPt2pp: L-aspartate transport in via proton symport (periplasm) | H+ [periplasm] + L-Aspartate [periplasm] => H+ [cytoplasm] + L-Aspartate [cytoplasm] | several | - | fig|85698.283.peg.1471 | -
GUAtpp: Guanine transport via diffusion (periplasm) | Guanine [periplasm] <=> Guanine [cytoplasm] | several | - | fig|85698.283.peg.2172 | -
ASPt2_2pp: Aspartate transport via proton symport (2 H) (periplasm) | 2 H+ [periplasm] + L-Aspartate [periplasm] => 2 H+ [cytoplasm] + L-Aspartate [cytoplasm] | several | - | fig|85698.283.peg.1471 | -
HYXNtpp: Hypoxanthine transport (periplasm) | Hypoxanthine [periplasm] <=> Hypoxanthine [cytoplasm] | several | - | fig|85698.283.peg.2172 | -
NACtpp: Nicotinic acid uptake (periplasm) | Nicotinate [periplasm] => Nicotinate [cytoplasm] | several | - | - | -
CRNt7pp: Carnitine/butyrobetaine antiporter (periplasm) | Gamma-butyrobetaine [cytoplasm] + L-Carnitine [periplasm] => Gamma-butyrobetaine [periplasm] + L-Carnitine [cytoplasm] | several | - | fig|85698.283.peg.4689 | -
DINSt2pp: Deoxyinosine transport in via proton symport (periplasm) | Deoxyinosine [periplasm] + H+ [periplasm] => H+ [cytoplasm] + Deoxyinosine [cytoplasm] | several | - | fig|85698.283.peg.3464 | -
DURIt2pp: Deoxyuridine transport in via proton symport (periplasm) | H+ [periplasm] + Deoxyuridine [periplasm] => Deoxyuridine [cytoplasm] + H+ [cytoplasm] | several | - | fig|85698.283.peg.3414 | -
FRUptspp: D-fructose transport via PEP:Pyr PTS (periplasm) | Phosphoenolpyruvate [cytoplasm] + D-Fructose [periplasm] => D-Fructose 1-phosphate [cytoplasm] + Pyruvate [cytoplasm] | several | - | fig|85698.283.peg.1633 and fig|85698.283.peg.1632 | -
GALCTt2rpp: D-galactarte transport via proton symport, reversible (periplasm) | H+ [periplasm] + D-Galactarate [periplasm] <=> H+ [cytoplasm] + D-Galactarate [cytoplasm] | several | - | fig|85698.283.peg.582 | -
FUMt2_2pp: Fumarate transport via proton symport (2 H) (periplasm) | Fumarate [periplasm] + 2 H+ [periplasm] => 2 H+ [cytoplasm] + Fumarate [cytoplasm] | several | - | fig|85698.283.peg.1471 | -
FUMt1pp: Fumarate transport via diffusion in (periplasm) | Fumarate [periplasm] <=> Fumarate [cytoplasm] | several | - | fig|85698.283.peg.4130 | -
SUCFUMtpp: Succinate:fumarate antiporter (periplasm) | Fumarate [periplasm] + Succinate [cytoplasm] <=> Succinate [periplasm] + Fumarate [cytoplasm] | several | - | - | -
SUCCt2_2pp: Succinate transport via proton symport (2 H) (periplasm) | 2 H+ [periplasm] + Succinate [periplasm] => 2 H+ [cytoplasm] + Succinate [cytoplasm] | several | - | fig|85698.283.peg.1471 or fig|85698.283.peg.1315 | -
TARTRt7pp: Tartrate/succinate antiporter (periplasm) | L-tartrate [periplasm] + Succinate [cytoplasm] <=> L-tartrate [cytoplasm] + Succinate [periplasm] | several | - | fig|85698.283.peg.322 | -
SUCMALtpp: Succinate:malate antiporter (periplasm) | L-Malate [periplasm] + Succinate [cytoplasm] <=> Succinate [periplasm] + L-Malate [cytoplasm] | several | - | - | -
SUCCt1pp: Succinate transport via diffusion in (periplasm) | Succinate [periplasm] <=> Succinate [cytoplasm] | several | - | fig|85698.283.peg.4130 | -
CITt7pp: Citrate transport via succinate antiport (periplasm) | Citrate [periplasm] + Succinate [cytoplasm] => Succinate [periplasm] + Citrate [cytoplasm] | several | - | fig|85698.283.peg.322 | -
CSNt2pp: Cytosine transport in via proton symport (periplasm) | H+ [periplasm] + Cytosine [periplasm] => H+ [cytoplasm] + Cytosine [cytoplasm] | several | - | - | -
ACALDtpp: Acetaldehyde reversible transport (periplasm) | Acetaldehyde [periplasm] <=> Acetaldehyde [cytoplasm] | several | - | none (spontaneous) | -
DDGLCNt2rpp: 2-dehydro-3-deoxy-D-gluconate transport via proton symport, reversible (periplasm) | H+ [periplasm] + 2-Dehydro-3-deoxy-D-gluconate [periplasm] <=> 2-Dehydro-3-deoxy-D-gluconate [cytoplasm] + H+ [cytoplasm] | several | - | fig|85698.283.peg.3846 | -
BUTSO3abcpp: Butanesulfonate transport via ABC system (periplasm) | ATP [cytoplasm] + Butanesulfonate [periplasm] + H2O [cytoplasm] => H+ [cytoplasm] + ADP [cytoplasm] + Phosphate [cytoplasm] + Butanesulfonate [cytoplasm] | several | - | (fig|85698.283.peg.5732 and fig|85698.283.peg.5737 and fig|85698.283.peg.5739) or (fig|85698.283.peg.2647 and fig|85698.283.peg.2645 and (fig|85698.283.peg.2646 or fig|85698.283.peg.2646)) | -
BUTt2rpp: Butyrate transport via proton symport, reversible (periplasm) | H+ [periplasm] + Butyrate (n-C4:0) [periplasm] <=> H+ [cytoplasm] + Butyrate (n-C4:0) [cytoplasm] | several | - | fig|85698.283.peg.483 | -
FEENTERtpp: Enterochelin transport (secretion) | H+ [periplasm] + Enterochelin [cytoplasm] => H+ [cytoplasm] + Enterochelin [periplasm] | several | - | fig|85698.283.peg.5970 | -
SULFACabcpp: Sulfoacetate transport via ABC system (periplasm) | ATP [cytoplasm] + Sulfoacetate [periplasm] + H2O [cytoplasm] => H+ [cytoplasm] + Sulfoacetate [cytoplasm] + ADP [cytoplasm] + Phosphate [cytoplasm] | several | - | (fig|85698.283.peg.5732 and fig|85698.283.peg.5737 and fig|85698.283.peg.5739) or fig|85698.283.peg.2517 or fig|85698.283.peg.2518 | -
CRNt8pp: L-carnitine/D-carnitine antiporter (periplasm) | L-Carnitine [periplasm] + D-Carnitine [cytoplasm] => D-Carnitine [periplasm] + L-Carnitine [cytoplasm] | several | - | fig|85698.283.peg.4689 | -
PACALDt2rpp: Phenylacetaldehyde reversible transport via proton symport (periplasm) | H+ [periplasm] + Phenylacetaldehyde [periplasm] <=> H+ [cytoplasm] + Phenylacetaldehyde [cytoplasm] | several | - | - | -
ISETACabcpp: Isethionate transport via ABC system (periplasm) | Isethionic acid [periplasm] + ATP [cytoplasm] + H2O [cytoplasm] => H+ [cytoplasm] + ADP [cytoplasm] + Phosphate [cytoplasm] + Isethionic acid [cytoplasm] | several | - | (fig|85698.283.peg.2647 and fig|85698.283.peg.2645 and (fig|85698.283.peg.2646 or fig|85698.283.peg.2646)) or (fig|85698.283.peg.5732 and fig|85698.283.peg.5737 and fig|85698.283.peg.5739) or fig|85698.283.peg.2517 | -
INOSTt4pp: Na+/myo-inositol symporter (periplasm) | Sodium [periplasm] + Myo-Inositol [periplasm] => Myo-Inositol [cytoplasm] + Sodium [cytoplasm] | several | - | - | -
MSO3abcpp: Methanesulfonate transport via ABC system (periplasm) | ATP [cytoplasm] + H2O [cytoplasm] + Methanesulfonate [periplasm] => H+ [cytoplasm] + ADP [cytoplasm] + Phosphate [cytoplasm] + Methanesulfonate [cytoplasm] | several | - | (fig|85698.283.peg.5732 and fig|85698.283.peg.5737 and fig|85698.283.peg.5739) or fig|85698.283.peg.2518 or fig|85698.283.peg.2517 | -
FALDtpp: Formaldehyde transport via diffusion (periplasm) | Formaldehyde [periplasm] <=> Formaldehyde [cytoplasm] | several | - | none (spontaneous) | -
SKMt2pp: Shikimate transport in via proton symport (periplasm) | H+ [periplasm] + Shikimate [periplasm] => H+ [cytoplasm] + Shikimate [cytoplasm] | several | - | fig|85698.283.peg.1814 | -
L_LACt2rpp: L-lactate reversible transport via proton symport (periplasm) | H+ [periplasm] + L-Lactate [periplasm] <=> H+ [cytoplasm] + L-Lactate [cytoplasm] | several | - | - | -
MALt2_2pp: Malate transport via proton symport (2 H) (periplasm) | 2 H+ [periplasm] + L-Malate [periplasm] => 2 H+ [cytoplasm] + L-Malate [cytoplasm] | several | - | fig|85698.283.peg.1471 | -
MALt2_3pp: Malate transport via proton symport (3 H) (periplasm) | 3 H+ [periplasm] + L-Malate [periplasm] => 3 H+ [cytoplasm] + L-Malate [cytoplasm] | several | - | fig|85698.283.peg.5042 or fig|85698.283.peg.263 or fig|85698.283.peg.5009 or fig|85698.283.peg.5923 or fig|85698.283.peg.2669 | -
MANGLYCptspp: 2-O-alpha-mannosyl-D-glycerate transport via PEP:Pyr PTS (periplasm) | Phosphoenolpyruvate [cytoplasm] + 2(alpha-D-Mannosyl)-D-glycerate [periplasm] => 2(alpha-D-Mannosyl-6-phosphate)-D-glycerate [cytoplasm] + Pyruvate [cytoplasm] | several | - | fig|85698.283.peg.339 and fig|85698.283.peg.1633 | -
MNLptspp: Mannitol transport via PEP:Pyr PTS (periplasm) | Phosphoenolpyruvate [cytoplasm] + D-Mannitol [periplasm] => D-Mannitol 1-phosphate [cytoplasm] + Pyruvate [cytoplasm] | several | - | fig|85698.283.peg.1633 | -
NMNPtpp: NMN permease (periplasm) | NMN [periplasm] => NMN [cytoplasm] | several | - | fig|85698.283.peg.1724 or fig|85698.283.peg.4409 | -
PNTOt4pp: Pantothenate sodium symporter (periplasm) | (R)-Pantothenate [periplasm] + Sodium [periplasm] => (R)-Pantothenate [cytoplasm] + Sodium [cytoplasm] | several | - | - | -
METDabcpp: D-methionine transport via ABC system (periplasm) | ATP [cytoplasm] + H2O [cytoplasm] + D-Methionine [periplasm] => H+ [cytoplasm] + D-Methionine [cytoplasm] + ADP [cytoplasm] + Phosphate [cytoplasm] | several | - | ((fig|85698.283.peg.5741 or fig|85698.283.peg.5733 or fig|85698.283.peg.5203 or fig|85698.283.peg.2315 or fig|85698.283.peg.3483 or fig|85698.283.peg.445 or fig|85698.283.peg.326) and (fig|85698.283.peg.5735 or fig|85698.283.peg.5205 or fig|85698.283.peg.5205)) or fig|85698.283.peg.5734 or fig|85698.283.peg.5204 or fig|85698.283.peg.3480 | -
IDONt2rpp: L-idonate transport via proton symport, reversible (periplasm) | H+ [periplasm] + L-Idonate [periplasm] <=> H+ [cytoplasm] + L-Idonate [cytoplasm] | several | 3.6.3 | fig|85698.283.peg.5907 | -
ILEabcpp: L-isoleucine transport via ABC system (periplasm) | ATP [cytoplasm] + L-Isoleucine [periplasm] + H2O [cytoplasm] => H+ [cytoplasm] + ADP [cytoplasm] + Phosphate [cytoplasm] + L-Isoleucine [cytoplasm] | several | - | (fig|85698.283.peg.4300 or fig|85698.283.peg.2299 or fig|85698.283.peg.2299 or fig|85698.283.peg.2213 or fig|85698.283.peg.3326 or fig|85698.283.peg.501 or fig|85698.283.peg.464) and (fig|85698.283.peg.2298 or fig|85698.283.peg.2212 or fig|85698.283.peg.3327 or fig|85698.283.peg.4129 or fig|85698.283.peg.502 or fig|85698.283.peg.465) and (fig|85698.283.peg.2297 or fig|85698.283.peg.3328 or fig|85698.283.peg.503) and (fig|85698.283.peg.2296 or fig|85698.283.peg.3329 or fig|85698.283.peg.504) and (fig|85698.283.peg.2295 or fig|85698.283.peg.2283) | -
INDOLEt2pp: Indole transport via proton symport, irreversible (periplasm) | H+ [cytoplasm] + Indole [cytoplasm] => H+ [periplasm] + Indole [periplasm] | several | - | fig|85698.283.peg.1926 and fig|85698.283.peg.1925 and fig|85698.283.peg.5573 | -
PROabcpp: L-proline transport via ABC system (periplasm) | ATP [cytoplasm] + L-Proline [periplasm] + H2O [cytoplasm] => H+ [cytoplasm] + ADP [cytoplasm] + Phosphate [cytoplasm] + L-Proline [cytoplasm] | several | - | fig|85698.283.peg.4119 and fig|85698.283.peg.4120 | -
PTRCabcpp: Putrescine transport via ABC system (periplasm) | Putrescine [periplasm] + ATP [cytoplasm] + H2O [cytoplasm] => H+ [cytoplasm] + ADP [cytoplasm] + Phosphate [cytoplasm] + Putrescine [cytoplasm] | several | 3.6.3.31 | (fig|85698.283.peg.4187 and fig|85698.283.peg.4186 and fig|85698.283.peg.4188 and fig|85698.283.peg.4186) or (fig|85698.283.peg.1453 and (fig|85698.283.peg.1452 or fig|85698.283.peg.2195) and fig|85698.283.peg.1450 and fig|85698.283.peg.1451) | -
PTRCORNt7pp: Putrescine/ornithine antiporter (periplasm) | Putrescine [periplasm] + Ornithine [cytoplasm] <=> Ornithine [periplasm] + Putrescine [cytoplasm] | several | - | fig|85698.283.peg.5111 | -
ORNabcpp: Ornithine transport via ABC system (periplasm) | ATP [cytoplasm] + Ornithine [periplasm] + H2O [cytoplasm] => H+ [cytoplasm] + ADP [cytoplasm] + Phosphate [cytoplasm] + Ornithine [cytoplasm] | several | 3.6.3.21 | fig|85698.283.peg.3312 and fig|85698.283.peg.1137 and fig|85698.283.peg.1138 | -
CRNabcpp: L-carnitine transport via ABC system (periplasm) | ATP [cytoplasm] + L-Carnitine [periplasm] + H2O [cytoplasm] => H+ [cytoplasm] + ADP [cytoplasm] + Phosphate [cytoplasm] + L-Carnitine [cytoplasm] | several | - | fig|85698.283.peg.4119 and fig|85698.283.peg.4120 | -
CTBTabcpp: Crotonobetaine transport via ABC system (periplasm) | Crotonobetaine [periplasm] + ATP [cytoplasm] + H2O [cytoplasm] => H+ [cytoplasm] + Crotonobetaine [cytoplasm] + ADP [cytoplasm] + Phosphate [cytoplasm] | several | - | (fig|85698.283.peg.4121 or fig|85698.283.peg.4620) and fig|85698.283.peg.4119 | -
FRUURt2rpp: D-fructuronate transport via proton symport, reversible (periplasm) | H+ [periplasm] + D-Fructuronate [periplasm] <=> H+ [cytoplasm] + D-Fructuronate [cytoplasm] | several | - | fig|85698.283.peg.5907 | -
GLYCAt2rpp: D-glycerate transport via proton symport, reversible (periplasm) | H+ [periplasm] + (R)-Glycerate [periplasm] <=> H+ [cytoplasm] + (R)-Glycerate [cytoplasm] | several | - | fig|85698.283.peg.582 or fig|85698.283.peg.582 | -
MMETt2pp: S-methylmethionine permease (periplasm) | H+ [periplasm] + S-Methyl-L-methionine [periplasm] => H+ [cytoplasm] + S-Methyl-L-methionine [cytoplasm] | several | - | fig|85698.283.peg.2236 | -
GLYCLTt4pp: Glycolate transport via sodium symport (periplasm) | Sodium [periplasm] + Glycolate [periplasm] => Glycolate [cytoplasm] + Sodium [cytoplasm] | several | - | fig|85698.283.peg.4808 | -
GLYCLTt2rpp: Glycolate transport via proton symport, reversible (periplasm) | H+ [periplasm] + Glycolate [periplasm] <=> H+ [cytoplasm] + Glycolate [cytoplasm] | several | - | - | -
GLYCtpp: Glycerol transport via channel (periplasm) | Glycerol [cytoplasm] <=> Glycerol [periplasm] | several | - | - | -
H2Otpp: H2O transport via diffusion (periplasm) | H2O [periplasm] <=> H2O [cytoplasm] | several | - | fig|85698.283.peg.3270 | -
GLNabcpp: L-glutamine transport via ABC system (periplasm) | ATP [cytoplasm] + L-Glutamine [periplasm] + H2O [cytoplasm] => H+ [cytoplasm] + ADP [cytoplasm] + Phosphate [cytoplasm] + L-Glutamine [cytoplasm] | several | 3.6.3.21 | fig|85698.283.peg.2224 and fig|85698.283.peg.2225 and fig|85698.283.peg.2223 | -
GLUabcpp: L-glutamate transport via ABC system (periplasm) | ATP [cytoplasm] + H2O [cytoplasm] + L-Glutamate [periplasm] => H+ [cytoplasm] + ADP [cytoplasm] + Phosphate [cytoplasm] + L-Glutamate [cytoplasm] | several | 3.6.3.21 | fig|85698.283.peg.6032 and fig|85698.283.peg.6034 and fig|85698.283.peg.6033 and fig|85698.283.peg.6031 | -
GLUABUTt7pp: 4-aminobutyrate/glutamate antiport (periplasm) | 4-Aminobutanoate [cytoplasm] + L-Glutamate [periplasm] <=> 4-Aminobutanoate [periplasm] + L-Glutamate [cytoplasm] | several | - | fig|85698.283.peg.1143 | -
ABUTt2pp: 4-aminobutyrate transport in via proton symport (periplasm) | H+ [periplasm] + 4-Aminobutanoate [periplasm] => H+ [cytoplasm] + 4-Aminobutanoate [cytoplasm] | several | - | fig|85698.283.peg.3712 | -
GLUt2rpp: L-glutamate transport via proton symport, reversible (periplasm) | H+ [periplasm] + L-Glutamate [periplasm] <=> H+ [cytoplasm] + L-Glutamate [cytoplasm] | several | - | fig|85698.283.peg.1471 | -
HISabcpp: L-histidine transport via ABC system (periplasm) | L-Histidine [periplasm] + ATP [cytoplasm] + H2O [cytoplasm] => H+ [cytoplasm] + ADP [cytoplasm] + Phosphate [cytoplasm] + L-Histidine [cytoplasm] | several | 3.6.3.21 | (fig|85698.283.peg.3312 and fig|85698.283.peg.1137) or fig|85698.283.peg.1138 or fig|85698.283.peg.1136 | -
GLUt4pp: Na+/glutamate symport (periplasm) | Sodium [periplasm] + L-Glutamate [periplasm] => L-Glutamate [cytoplasm] + Sodium [cytoplasm] | several | - | fig|85698.283.peg.5311 | -
GLYALDtpp: Glyceraldehyde facilitated diffusion (periplasm) | D-Glyceraldehyde [periplasm] <=> D-Glyceraldehyde [cytoplasm] | several | - | fig|85698.283.peg.3270 | -
14GLUCANabcpp: 1,4-alpha-D-glucan transport via ABC system (periplasm) | 1,4-alpha-D-glucan [periplasm] + ATP [cytoplasm] + H2O [cytoplasm] => H+ [cytoplasm] + ADP [cytoplasm] + Phosphate [cytoplasm] + 1,4-alpha-D-glucan [cytoplasm] | several | - | fig|85698.283.peg.2288 and fig|85698.283.peg.2290 | -
GALURt2rpp: D-galacturonate transport via proton symport, reversible (periplasm) | H+ [periplasm] + D-Galacturonate [periplasm] <=> H+ [cytoplasm] + D-Galacturonate [cytoplasm] | several | - | fig|85698.283.peg.582 or fig|85698.283.peg.834 | -
GLCNt2rpp: D-gluconate transport via proton symport, reversible (periplasm) | H+ [periplasm] + D-Gluconate [periplasm] <=> H+ [cytoplasm] + D-Gluconate [cytoplasm] | several | - | fig|85698.283.peg.5907 | -
GLCptspp: D-glucose transport via PEP:Pyr PTS (periplasm) | Phosphoenolpyruvate [cytoplasm] + D-Glucose [periplasm] => D-Glucose 6-phosphate [cytoplasm] + Pyruvate [cytoplasm] | several | - | fig|85698.283.peg.1633 | -
GLCRt2rpp: D-glucarate transport via proton symport, reversible (periplasm) | H+ [periplasm] + D-Glucarate [periplasm] <=> H+ [cytoplasm] + D-Glucarate [cytoplasm] | several | - | fig|85698.283.peg.582 | -
UREAtpp: Urea transport via facilitate diffusion (periplasm) | Urea [periplasm] <=> Urea [cytoplasm] | several | - | fig|85698.283.peg.2639 | -
XANt2pp: Xanthine transport in via proton symport (periplasm) | H+ [periplasm] + Xanthine [periplasm] => H+ [cytoplasm] + Xanthine [cytoplasm] | several | - | fig|85698.283.peg.570 | -
GLYC3Pabcpp: Sn-Glycerol 3-phosphate transport via ABC system (periplasm) | ATP [cytoplasm] + H2O [cytoplasm] + Glycerol 3-phosphate [periplasm] => H+ [cytoplasm] + Glycerol 3-phosphate [cytoplasm] + ADP [cytoplasm] + Phosphate [cytoplasm] | several | 3.6.3.20 | fig|85698.283.peg.2291 and fig|85698.283.peg.2288 and fig|85698.283.peg.2289 and fig|85698.283.peg.2290 | -
GLCURt2rpp: D-glucuronate transport via proton symport, reversible (periplasm) | H+ [periplasm] + D-Glucuronate [periplasm] <=> H+ [cytoplasm] + D-Glucuronate [cytoplasm] | several | - | fig|85698.283.peg.3846 | -
ACMUMptspp: N-acetylmuramate transport via PEP:Pyr PTS (periplasm) | Phosphoenolpyruvate [cytoplasm] + N-Acetylmuramate [periplasm] => N-acetylmuramate 6-phosphate [cytoplasm] + Pyruvate [cytoplasm] | several | - | fig|85698.283.peg.1633 | -
GUAt2pp: Guanine transport in via proton symport (periplasm) | H+ [periplasm] + Guanine [periplasm] => H+ [cytoplasm] + Guanine [cytoplasm] | several | - | fig|85698.283.peg.570 | -
ARBTNabcpp: Aerobactin transport via ABC system (periplasm) | ATP [cytoplasm] + Aerobactin [periplasm] + H2O [cytoplasm] => H+ [cytoplasm] + ADP [cytoplasm] + Phosphate [cytoplasm] + Aerobactin [cytoplasm] | several | - | fig|85698.283.peg.1158 or fig|85698.283.peg.3140 | -
H2St1pp: H2s transport (periplasm) | Hydrogen sulfide [cytoplasm] => Hydrogen sulfide [periplasm] | several | - | none (spontaneous) | -
MANptspp: D-mannose transport via PEP:Pyr PTS (periplasm) | D-Mannose [periplasm] + Phosphoenolpyruvate [cytoplasm] => D-Mannose 6-phosphate [cytoplasm] + Pyruvate [cytoplasm] | several | - | fig|85698.283.peg.1633 | -
MALTptspp: Maltose transport via PEP:Pyr PTS (periplasm) | Maltose [periplasm] + Phosphoenolpyruvate [cytoplasm] => Maltose 6'-phosphate [cytoplasm] + Pyruvate [cytoplasm] | several | - | fig|85698.283.peg.1633 | -
HOMt2pp: L-homoserineserine efflux via proton symport | H+ [periplasm] + L-Homoserine [cytoplasm] => H+ [cytoplasm] + L-Homoserine [periplasm] | several | - | fig|85698.283.peg.435 or fig|85698.283.peg.438 or fig|85698.283.peg.5989 or fig|85698.283.peg.5954 or fig|85698.283.peg.5924 or fig|85698.283.peg.5292 or fig|85698.283.peg.1717 or fig|85698.283.peg.3524 or fig|85698.283.peg.3988 or fig|85698.283.peg.438 or fig|85698.283.peg.379 or fig|85698.283.peg.379 | -
ACSERtpp: O-Acetyl-L-serine export via facilitated transport | O-Acetyl-L-serine [cytoplasm] => O-Acetyl-L-serine [periplasm] | several | - | fig|85698.283.peg.5292 or fig|85698.283.peg.6029 | -
G3PGabcpp: Sn-glycerol-3-phosphoglycerol transport via ABC system (periplasm) | ATP [cytoplasm] + H2O [cytoplasm] + Glycerophosphoglycerol [periplasm] => Glycerophosphoglycerol [cytoplasm] + H+ [cytoplasm] + ADP [cytoplasm] + Phosphate [cytoplasm] | several | - | fig|85698.283.peg.2291 and fig|85698.283.peg.2288 and fig|85698.283.peg.2289 and fig|85698.283.peg.2290 | -
G3PIabcpp: Sn-glycerol-3-phosphoethanolamine transport via ABC system (periplasm) | ATP [cytoplasm] + H2O [cytoplasm] + Sn-Glycero-3-phospho-1-inositol [periplasm] => H+ [cytoplasm] + ADP [cytoplasm] + Phosphate [cytoplasm] + Sn-Glycero-3-phospho-1-inositol [cytoplasm] | several | - | fig|85698.283.peg.2291 and fig|85698.283.peg.2288 and fig|85698.283.peg.2289 and fig|85698.283.peg.2290 | -
G3PSabcpp: Sn-glycerol-3-phosphoserine transport via ABC system (periplasm) | ATP [cytoplasm] + H2O [cytoplasm] + Glycerophosphoserine [periplasm] => Glycerophosphoserine [cytoplasm] + H+ [cytoplasm] + ADP [cytoplasm] + Phosphate [cytoplasm] | several | - | fig|85698.283.peg.2291 and fig|85698.283.peg.2288 and fig|85698.283.peg.2289 and fig|85698.283.peg.2290 | -
PG161abcpp: Phosphatidylglycerol transport via ABC system (n-C16:1, periplasm) | Phosphatidylglycerol (dihexadec-9-enoyl, n-C16:1) [cytoplasm] + ATP [cytoplasm] + H2O [cytoplasm] => H+ [cytoplasm] + ADP [cytoplasm] + Phosphate [cytoplasm] + Phosphatidylglycerol (dihexadec-9-enoyl, n-C16:1) [periplasm] | several | - | fig|85698.283.peg.4160 | -
PGP120abcpp: Phosphatidylglycerophosphate transport via ABC system (n-C12:0, periplasm) | ATP [cytoplasm] + H2O [cytoplasm] + Phosphatidylglycerophosphate (didodecanoyl, n-C12:0) [cytoplasm] => H+ [cytoplasm] + ADP [cytoplasm] + Phosphate [cytoplasm] + Phosphatidylglycerophosphate (didodecanoyl, n-C12:0) [periplasm] | several | - | fig|85698.283.peg.4160 | -
PGP161abcpp: Phosphatidylglycerophosphate transport via ABC system (n-C16:1, periplasm) | ATP [cytoplasm] + Phosphatidylglycerophosphate (dihexadec-9-enoyl, n-C16:1) [cytoplasm] + H2O [cytoplasm] => H+ [cytoplasm] + ADP [cytoplasm] + Phosphate [cytoplasm] + Phosphatidylglycerophosphate (dihexadec-9-enoyl, n-C16:1) [periplasm] | several | - | fig|85698.283.peg.4160 | -
PGP181abcpp: Phosphatidylglycerophosphate transport via ABC system (n-C18:1, periplasm) | ATP [cytoplasm] + H2O [cytoplasm] + Phosphatidylglycerophosphate (dioctadec-11-enoyl, n-C18:1) [cytoplasm] => H+ [cytoplasm] + ADP [cytoplasm] + Phosphate [cytoplasm] + Phosphatidylglycerophosphate (dioctadec-11-enoyl, n-C18:1) [periplasm] | several | - | fig|85698.283.peg.4160 | -
PA120abcpp: Phosphatidate transport via ABC system (n-C12:0, periplasm) | ATP [cytoplasm] + H2O [cytoplasm] + 1,2-didodecanoyl-sn-glycerol 3-phosphate [cytoplasm] => H+ [cytoplasm] + ADP [cytoplasm] + Phosphate [cytoplasm] + 1,2-didodecanoyl-sn-glycerol 3-phosphate [periplasm] | several | - | fig|85698.283.peg.4160 | -
PA160abcpp: Phosphatidate transport via ABC system (n-C16:0, periplasm) | 1,2-dihexadecanoyl-sn-glycerol 3-phosphate [cytoplasm] + ATP [cytoplasm] + H2O [cytoplasm] => H+ [cytoplasm] + ADP [cytoplasm] + Phosphate [cytoplasm] + 1,2-dihexadecanoyl-sn-glycerol 3-phosphate [periplasm] | several | - | fig|85698.283.peg.4160 | -
HEXt2rpp: Hexanoate transport via proton symport, reversible (periplasm) | H+ [periplasm] + Hexanoate (n-C6:0) [periplasm] <=> H+ [cytoplasm] + Hexanoate (n-C6:0) [cytoplasm] | several | - | fig|85698.283.peg.483 | -
G3PEabcpp: Sn-glycerol-3-phosphoethanolamine transport via ABC system (periplasm) | Sn-Glycero-3-phosphoethanolamine [periplasm] + ATP [cytoplasm] + H2O [cytoplasm] => H+ [cytoplasm] + ADP [cytoplasm] + Phosphate [cytoplasm] + Sn-Glycero-3-phosphoethanolamine [cytoplasm] | several | - | (fig|85698.283.peg.5942 or fig|85698.283.peg.2291) and (fig|85698.283.peg.5941 or fig|85698.283.peg.2288) and fig|85698.283.peg.2289 and fig|85698.283.peg.2290 | -
G3PCabcpp: Sn-glycerol-3-phosphocholine transport via ABC system (periplasm) | ATP [cytoplasm] + Sn-Glycero-3-phosphocholine [periplasm] + H2O [cytoplasm] => H+ [cytoplasm] + Sn-Glycero-3-phosphocholine [cytoplasm] + ADP [cytoplasm] + Phosphate [cytoplasm] | several | - | (fig|85698.283.peg.5942 or fig|85698.283.peg.2291) and (fig|85698.283.peg.5941 or fig|85698.283.peg.2288) and fig|85698.283.peg.2289 and fig|85698.283.peg.2290 | -
PA181abcpp: Phosphatidate transport via ABC system (n-C18:1, periplasm) | 1,2-dioctadec-11-enoyl-sn-glycerol 3-phosphate [cytoplasm] + ATP [cytoplasm] + H2O [cytoplasm] => H+ [cytoplasm] + ADP [cytoplasm] + Phosphate [cytoplasm] + 1,2-dioctadec-11-enoyl-sn-glycerol 3-phosphate [periplasm] | several | - | fig|85698.283.peg.4160 | -
PG160abcpp: Phosphatidylglycerol transport via ABC system (n-C16:0, periplasm) | ATP [cytoplasm] + Phosphatidylglycerol (dihexadecanoyl, n-C16:0) [cytoplasm] + H2O [cytoplasm] => H+ [cytoplasm] + ADP [cytoplasm] + Phosphate [cytoplasm] + Phosphatidylglycerol (dihexadecanoyl, n-C16:0) [periplasm] | several | - | fig|85698.283.peg.4160 | -
FRUpts2pp: Fructose transport via PEP:Pyr PTS (f6p generating) (periplasm) | Phosphoenolpyruvate [cytoplasm] + D-Fructose [periplasm] => D-Fructose 6-phosphate [cytoplasm] + Pyruvate [cytoplasm] | several | - | fig|85698.283.peg.1633 | -
PGP140abcpp: Phosphatidylglycerophosphate transport via ABC system (n-C14:0, periplasm) | ATP [cytoplasm] + Phosphatidylglycerophosphate (ditetradecanoyl, n-C14:0) [cytoplasm] + H2O [cytoplasm] => H+ [cytoplasm] + ADP [cytoplasm] + Phosphate [cytoplasm] + Phosphatidylglycerophosphate (ditetradecanoyl, n-C14:0) [periplasm] | several | - | fig|85698.283.peg.4160 | -
H2tpp: Hydrogen transport diffusion (periplasm) | Hydrogen [periplasm] <=> Hydrogen [cytoplasm] | several | - | none (spontaneous) | -
GAMptspp: D-glucosamine transport via PEP:Pyr PTS (periplasm) | Phosphoenolpyruvate [cytoplasm] + D-Glucosamine [periplasm] => D-Glucosamine 6-phosphate [cytoplasm] + Pyruvate [cytoplasm] | several | - | fig|85698.283.peg.1633 | -
K2L4Aabcpp: KDO(2)-lipid IV A transport via ABC system (periplasm) | ATP [cytoplasm] + H2O [cytoplasm] + KDO(2)-lipid IV(A) [cytoplasm] => H+ [cytoplasm] + ADP [cytoplasm] + Phosphate [cytoplasm] + KDO(2)-lipid IV(A) [periplasm] | several | - | fig|85698.283.peg.4160 | -
PE141abcpp: Phosphatidylethanolamine transport via ABC system (n-C14:1, periplasm) | ATP [cytoplasm] + Phosphatidylethanolamine (ditetradec-7-enoyl, n-C14:1) [cytoplasm] + H2O [cytoplasm] => H+ [cytoplasm] + ADP [cytoplasm] + Phosphate [cytoplasm] + Phosphatidylethanolamine (ditetradec-7-enoyl, n-C14:1) [periplasm] | several | - | fig|85698.283.peg.4160 | -
PE160abcpp: Phosphatidylethanolamine transport via ABC system (n-C16:0, periplasm) | ATP [cytoplasm] + Phosphatidylethanolamine (dihexadecanoyl, n-C16:0) [cytoplasm] + H2O [cytoplasm] => H+ [cytoplasm] + ADP [cytoplasm] + Phosphate [cytoplasm] + Phosphatidylethanolamine (dihexadecanoyl, n-C16:0) [periplasm] | several | - | fig|85698.283.peg.4160 | -
PE161abcpp: Phosphatidylethanolamine transport via ABC system (n-C16:1, periplasm) | ATP [cytoplasm] + H2O [cytoplasm] + Phosphatidylethanolamine (dihexadec-9enoyl, n-C16:1) [cytoplasm] => H+ [cytoplasm] + ADP [cytoplasm] + Phosphate [cytoplasm] + Phosphatidylethanolamine (dihexadec-9enoyl, n-C16:1) [periplasm] | several | - | fig|85698.283.peg.4160 | -
PG140abcpp: Phosphatidylglycerol transport via ABC system (n-C14:0, periplasm) | ATP [cytoplasm] + H2O [cytoplasm] + Phosphatidylglycerol (ditetradecanoyl, n-C14:0) [cytoplasm] => H+ [cytoplasm] + ADP [cytoplasm] + Phosphate [cytoplasm] + Phosphatidylglycerol (ditetradecanoyl, n-C14:0) [periplasm] | several | - | fig|85698.283.peg.4160 | -
PG141abcpp: Phosphatidylglycerol transport via ABC system (n-C14:1, periplasm) | ATP [cytoplasm] + H2O [cytoplasm] + Phosphatidylglycerol (ditetradec-7-enoyl, n-C14:1) [cytoplasm] => H+ [cytoplasm] + Phosphatidylglycerol (ditetradec-7-enoyl, n-C14:1) [periplasm] + ADP [cytoplasm] + Phosphate [cytoplasm] | several | - | fig|85698.283.peg.4160 | -
PG180abcpp: Phosphatidylglycerol transport via ABC system (n-C18:0, periplasm) | ATP [cytoplasm] + Phosphatidylglycerol (dioctadecanoyl, n-C18:0) [cytoplasm] + H2O [cytoplasm] => H+ [cytoplasm] + ADP [cytoplasm] + Phosphate [cytoplasm] + Phosphatidylglycerol (dioctadecanoyl, n-C18:0) [periplasm] | several | - | fig|85698.283.peg.4160 | -
PG181abcpp: Phosphatidylglycerol transport via ABC system (n-C18:1, periplasm) | ATP [cytoplasm] + H2O [cytoplasm] + Phosphatidylglycerol (dioctadec-11-enoyl, n-C18:1) [cytoplasm] => H+ [cytoplasm] + ADP [cytoplasm] + Phosphate [cytoplasm] + Phosphatidylglycerol (dioctadec-11-enoyl, n-C18:1) [periplasm] | several | - | fig|85698.283.peg.4160 | -
PGP141abcpp: Phosphatidylglycerophosphate transport via ABC system (n-C14:1, periplasm) | Phosphatidylglycerophosphate (ditetradec-7-enoyl, n-C14:1) [cytoplasm] + ATP [cytoplasm] + H2O [cytoplasm] => H+ [cytoplasm] + ADP [cytoplasm] + Phosphate [cytoplasm] + Phosphatidylglycerophosphate (ditetradec-7-enoyl, n-C14:1) [periplasm] | several | - | fig|85698.283.peg.4160 | -
PGP160abcpp: Phosphatidylglycerophosphate transport via ABC system (n-C16:0, periplasm) | ATP [cytoplasm] + Phosphatidylglycerophosphate (dihexadecanoyl, n-C16:0) [cytoplasm] + H2O [cytoplasm] => H+ [cytoplasm] + Phosphatidylglycerophosphate (dihexadecanoyl, n-C16:0) [periplasm] + ADP [cytoplasm] + Phosphate [cytoplasm] | several | - | fig|85698.283.peg.4160 | -
PGP180abcpp: Phosphatidylglycerophosphate transport via ABC system (n-C18:0, periplasm) | ATP [cytoplasm] + H2O [cytoplasm] + Phosphatidylglycerophosphate (dioctadecanoyl, n-C18:0) [cytoplasm] => H+ [cytoplasm] + ADP [cytoplasm] + Phosphate [cytoplasm] + Phosphatidylglycerophosphate (dioctadecanoyl, n-C18:0) [periplasm] | several | - | fig|85698.283.peg.882 | -
PA140abcpp: Phosphatidate transport via ABC system (n-C14:0, periplasm) | 1,2-ditetradecanoyl-sn-glycerol 3-phosphate [cytoplasm] + ATP [cytoplasm] + H2O [cytoplasm] => H+ [cytoplasm] + ADP [cytoplasm] + Phosphate [cytoplasm] + 1,2-ditetradecanoyl-sn-glycerol 3-phosphate [periplasm] | several | - | fig|85698.283.peg.4160 | -